ecoli_k12_genome (kshitijtandon/fisabio-gapseq-workshop): 3-hydroxypropanoate cycle
Organism: an organism or community that the file does not name
9 reactions and 13 genes.

- H+ + H2CO3 ⇌ H2O + CO2 in the cytosol. carbonate hydro-lyase (carbon-dioxide-forming) (EC 4.2.1.1), encoded by NP_416779.2 and NP_416780.1 and NP_416785.1 and NP_416789.2. KEGG R00132, R10092; MetaNetX MNXR100482.
- NADP + CoA + 3-Oxopropanoate ⇌ H+ + NADPH + Malonyl-CoA in the cytosol. 3-oxopropanoate:NADP+ oxidoreductase (CoA-malonylating) (EC 1.2.1.18), encoded by NP_415903.4. KEGG R00740; MetaNetX MNXR106663.
- L-methylmalonyl-CoA ⇌ Succinyl-CoA in the cytosol. (R)-Methylmalonyl-CoA CoA-carbonylmutase (EC 5.4.99.2), encoded by NP_417392.1. KEGG R00833; MetaNetX MNXR101661.
- 3-Hydroxypropanoyl-CoA ⇌ H2O + Acrylyl-CoA in the cytosol. 3-Hydroxypropionyl-CoA hydro-lyase (EC 4.2.1.17), encoded by NP_416843.1 or NP_418288.1. KEGG R03045; MetaNetX MNXR100691.
- NADPH + Acrylyl-CoA → NADP + Propionyl-CoA in the cytosol. propanoyl-CoA:NADP+ 2-oxidoreductase (EC 1.3.1.84), encoded by NP_417719.1. KEGG R00919; MetaNetX MNXR102415.
- Acetyl-CoA + carboxybiotin → Malonyl-CoA + BIOT in the cytosol. Acetyl-CoA carbon-dioxide ligase (EC 2.1.3.15), encoded by NP_414727.1 and NP_416819.1.
- H+ + NADPH + 3-Oxopropanoate → NADP + Hydracrylic acid in the cytosol. 3-hydroxypropionate:NADP+ oxidoreductase (EC 1.1.1.298), encoded by NP_415528.1.
- ATP + H2CO3 + Holo-[carboxylase] → Phosphate + H+ + ADP + Carboxybiotin-carboxyl-carrier protein in the cytosol. biotin-carboxyl-carrier-protein:carbon-dioxide ligase (ADP-forming) (EC 6.3.4.14), encoded by NP_417722.1. KEGG R04385; MetaNetX MNXR96330.
- Acetyl-CoA + Carboxybiotin-carboxyl-carrier protein → Malonyl-CoA + Holo-[carboxylase] in the cytosol. Acetyl-CoA:carbon-dioxide ligase (ADP-forming) (EC 2.1.3.15), encoded by NP_414727.1 and NP_416819.1. KEGG R04386; MetaNetX MNXR95220.

Genes: NP_416779.2, NP_416780.1, NP_416785.1, NP_416789.2, NP_415903.4, NP_417392.1, NP_417719.1, NP_416843.1, NP_418288.1, NP_414727.1, NP_416819.1, NP_417722.1, NP_415528.1